De Novo Triacylglycerol Biosynthesis TG(21:0/21:0/13:0) (SMP0104639, PW105680)

Organism: Rattus norvegicus
Category: Metabolic

Reactions and transport
1. NADH + Dihydroxyacetone phosphate + Hydrogen Ion => NAD + Glycerol 3-phosphate; catalyst: Glycerol-3-phosphate dehydrogenase [NAD(+)], cytoplasmic (Gpd1l)
2. Heneicosanoyl-CoA + Glycerol 3-phosphate => Coenzyme A + LPA(21:0/0:0); catalyst: Glycerol-3-phosphate acyltransferase 2, mitochondrial (Gpat2)
3. Transport: LPA(21:0/0:0) [Mitochondrial Outer Membrane] => LPA(21:0/0:0) [Endoplasmic Reticulum Membrane]
4. Heneicosanoyl-CoA + LPA(21:0/0:0) => Coenzyme A + PA(21:0/21:0); catalyst: 1-acylglycerol-3-phosphate O-acyltransferase 1
5. Water + PA(21:0/21:0) => Phosphate + DG(21:0/21:0/0:0); catalyst: Lipin 2
6. Tridecanoyl-CoA + DG(21:0/21:0/0:0) => Coenzyme A + TG(21:0/21:0/13:0); catalyst: Diacylglycerol O-acyltransferase (Dgat1)

Linked pathways
Glycolysis via Dihydroxyacetone phosphate

Proteins
Glycerol-3-phosphate dehydrogenase [NAD(+)] (Gpd1l, D3ZAP9); Glycerol-3-phosphate acyltransferase 2, mitochondrial (Gpat2, D3ZI76); 1-acylglycerol-3-phosphate O-acyltransferase 1; Lipin 2; Diacylglycerol O-acyltransferase 1 (Dgat1, Q9ERM3)

Metabolites
Coenzyme A; DG(21:0/21:0/0:0); Dihydroxyacetone phosphate; Glycerol 3-phosphate; Heneicosanoyl-CoA; Hydrogen Ion; LPA(21:0/0:0); NAD; NADH; PA(21:0/21:0); Phosphate; TG(21:0/21:0/13:0); Tridecanoyl-CoA; Water

Description
A triglyceride (TG, triacylglycerol, TAG, or triacylglyceride) is an ester derived from glycerol and three fatty acids. Triglycerides are the main constituents of body fat in humans and other animals, as well as vegetable fat. They are also present in the blood to enable the bidirectional transference of adipose fat and blood glucose from the liver, and are a major component of human skin oils (Wikipedia). De novo biosynthesis of triglycerides is also known as the phosphatidic acid pathway, and it is mainly associated with the liver and adipose tissue. All membrane-localized enzymes are coloured dark green in the image. First, dihydroxyacetone phosphate (or glycerone phosphate) from glycolysis is used by the cytosolic enzyme glycerol-3-phosphate dehydrogenase [NAD(+)] to synthesize sn-glycerol 3-phosphate. Second, the mitochondrial outer membrane enzyme glycerol-3-phosphate acyltransferase esterifies an acyl-group to the sn-1 position of sn-glycerol 3-phosphate to form 1-acyl-sn-glycerol 3-phosphate (lysophosphatidic acid or LPA). The next three steps are localized to the endoplasmic reticulum membrane. The enzyme 1-acyl-sn-glycerol-3-phosphate acyltransferase converts LPA into phosphatidic acid (1,2-diacyl-sn-glycerol 3-phosphate) by esterifying an acyl-group to the sn-2 position of the glycerol backbone. Next, magnesium-dependent phosphatidate phosphatase catalyzes the conversion of phosphatidic acid into diacylglycerol. Last, the enzyme diacylglycerol O-acyltransferase synthesizes triacylglycerol from diacylglycerol and a fatty acyl-CoA.